Brevundimonas-naejangsanensis (paromita98/RECONSTRUCTION-OF-GENOME-SCALE-METABOLIC-MODEL): NAD salvage pathway II (PNC IV cycle)
Organism: Brevundimonas naejangsanensis
7 reactions.

- H2O + NAD → 2 H+ + AMP + Nicotinamide ribonucleotide in the cytosol. NAD+ phosphohydrolase (EC 3.6.1.9, 3.6.1.19), no gene assigned.
- ATP + Nicotinamide ribonucleotide ⇌ PPi + NAD in the cytosol. ATP:nicotinamide-nucleotide adenylyltransferase (EC 2.7.7.18), no gene assigned.
- H2O + Nicotinamide ribonucleotide → NH3 + Nicotinate ribonucleotide in the cytosol. Nicotinamide-D-ribonucleotide amidohydrolase (EC 3.5.1.42), no gene assigned.
- ATP + Nicotinate ribonucleotide ⇌ PPi + Deamido-NAD in the cytosol. ATP:nicotinamide-nucleotide adenylyltransferase (EC 2.7.7.18), no gene assigned.
- NH3 + ATP + Deamido-NAD → PPi + 2 H+ + AMP + NAD in the cytosol. deamido-NAD+:ammonia ligase (AMP-forming) (EC 6.3.5.1), no gene assigned.
- H2O + ATP + Deamido-NAD + L-Glutamine → PPi + 2 H+ + AMP + NAD + L-Glutamate in the cytosol. Deamido-NAD+:L-glutamine amido-ligase (AMP-forming) (EC 6.3.5.1), no gene assigned.
- H2O + Deamido-NAD → 2 H+ + AMP + Nicotinate ribonucleotide in the cytosol. Deamino-NAD+ nucleotidohydrolase (EC 3.6.1.9, 3.6.1.19), no gene assigned.